Vitamin B6 metabolism in Pseudomonas aeruginosa (strain UCBPP-PA14)
Subsystem of Path2Models BMID000000140247, a genome-scale metabolic model of Pseudomonas aeruginosa (strain UCBPP-PA14). It holds 18 reactions and 18 genes.
The model assigns no subsystems; reactions are grouped by the KEGG pathway of their KEGG reaction, so a group may be only a fragment of its pathway. Arrows are two-way because the pipeline did not curate directions.

reaction | equation | compartment | EC | gene rule | PMID
MNXR4532_i: Pyridoxamine-5'-phosphate:oxygen oxidoreductase (deaminating) | H2O + pyridoxamine 5'-phosphate(1-) + dioxygen <-> NH4(+) + pyridoxal 5'-phosphate + hydrogen peroxide | intracellular | 1.4.3.5 | PA14_50800 or MetaCyc_GI5K_3220_MONOMER or MetaCyc_GI5K_4111_MONOMER | -
MNXR14875_i: Pyridoxamine:oxygen oxidoreductase (deaminating) | H2O + dioxygen + pyridoxaminium(1+) <-> NH4(+) + hydrogen peroxide + pyridoxal | intracellular | 1.4.3.5 | PA14_50800 | -
MNXR4538_i: ATP:pyridoxal 5'-phosphotransferase | H(+) + pyridoxal 5'-phosphate + ADP <-> ATP + pyridoxal | intracellular | 2.7.1.35 | PA14_72780 or MetaCyc_GI5K_5923_MONOMER | -
MNXR4540_i: Pyridoxine:oxygen oxidoreductase (deaminating) | dioxygen + pyridoxine <-> hydrogen peroxide + pyridoxal | intracellular | 1.1.3.12, 1.4.3.5 | PA14_50800 | -
MNXR6914_i: Pyridoxine:NADP+ 4-oxidoreductase | H(+) + pyridoxal + NADPH <-> pyridoxine + NADP(+) | intracellular | 1.1.1.65 | PA14_50800 | -
MNXR4539_i: ATP:pyridoxine 5'-phosphotransferase | H(+) + pyridoxine 5'-phosphate(2-) + ADP <-> ATP + pyridoxine | intracellular | 2.7.1.-, 2.7.1.35 | PA14_72780 | -
MNXR4141_i: pyridoxine-5'-phosphate phosphohydrolase | H2O + pyridoxine 5'-phosphate(2-) <-> pyridoxine + phosphate | intracellular | 3.1.3.74 | PA14_72780 | -
MNXR4543_i: pyridoxal-5'-phosphate phosphohydrolase | pyridoxal + phosphate <-> pyridoxal 5'-phosphate + H2O | intracellular | 3.1.3.74 | PA14_72780 | -
MNXR4138_i: Pyridoxine 5-phosphate:oxygen oxidoreductase | dioxygen + pyridoxine 5'-phosphate(2-) <-> pyridoxal 5'-phosphate + hydrogen peroxide | intracellular | 1.4.3.5 | PA14_50800 or MetaCyc_GI5K_3220_MONOMER or MetaCyc_GI5K_4111_MONOMER | -
MNXR4534_i: ATP:pyridoxal 5'-phosphotransferase | H(+) + pyridoxamine 5'-phosphate(1-) + ADP <-> ATP + pyridoxaminium(1+) | intracellular | 2.7.1.35 | PA14_72780 or MetaCyc_GI5K_5923_MONOMER | -
MNXR3064_i: pyridoxamine-5'-phosphate phosphohydrolase | H2O + pyridoxamine 5'-phosphate(1-) <-> pyridoxaminium(1+) + phosphate | intracellular | 3.1.3.74 | PA14_72780 | -
MNXR8716_i: pyridoxine 5'-phosphate synthase | H(+) + 2 H2O + pyridoxine 5'-phosphate(2-) + phosphate <-> 3-ammonio-2-oxopropyl phosphate(1-) + 1-deoxy-D-xylulose 5-phosphate(2-) | intracellular | 2.6.99.2 | PA14_54290 or MetaCyc_GI5K_4407_MONOMER | -
MNXR60406_i: R07406 | 2 H(+) + (2S)-2-amino-3-oxo-4-(phosphonatooxy)butanoate <-> 3-ammonio-2-oxopropyl phosphate(1-) + CO(2) | intracellular | 1.1.1.262 | - | -
MNXR239_i: O-Phospho-4-hydroxy-L-threonine phospho-lyase (adding water) | H2O + 4-(phosphonooxy)-L-threonine <-> 4-hydroxy-L-threonine + phosphate | intracellular | 4.2.3.1 | PA14_16090 | -
MNXR56517_i: NAD-dependent threonine 4-phosphate dehydrogenase | 2 H(+) + NADH(2-) + (2S)-2-amino-3-oxo-4-(phosphonatooxy)butanoate <-> 4-(phosphonooxy)-L-threonine + NAD(+) | intracellular | 1.1.1.262 | PA14_07740 or PA14_36100 or MetaCyc_GI5K_614_MONOMER or MetaCyc_GI5K_2924_MONOMER | -
MNXR4160_i: 4-phospho-D-erythronate:NAD+ 2-oxidoreductase | H(+) + NADH(2-) + (R)-3-hydroxy-2-oxo-4-(phosphonatoooxy)butanoate <-> 4-O-phosphonato-D-erythronate(3-) + NAD(+) | intracellular | 1.1.1.290 | PA14_46470 or MetaCyc_GI5K_3754_MONOMER | -
MNXR1822_i: D-erythrose 4-phosphate:NAD+ oxidoreductase | H2O + D-erythrose 4-phosphate(2-) + NAD(+) <-> 2 H(+) + NADH(2-) + 4-O-phosphonato-D-erythronate(3-) | intracellular | 1.2.1.72 | PA14_07170 or MetaCyc_GI5K_569_MONOMER | -
MNXR32039_i: O-Phospho-4-hydroxy-L-threonine:2-oxoglutarate aminotransferase | 2-oxoglutarate + 4-(phosphonooxy)-L-threonine <-> (R)-3-hydroxy-2-oxo-4-(phosphonatoooxy)butanoate + L-glutamate | intracellular | 2.6.1.52 | PA14_23270 or MetaCyc_GI5K_1880_MONOMER | -